Vitamin B6 metabolism - Campylobacter jejuni subsp. jejuni MTVDSCj20
KEGG pathway cjv00750
Organism: Campylobacter jejuni subsp. jejuni MTVDSCj20 (Prokaryotes > Bacteria > Campylobacterota > Campylobacter)
Genes are placed on KEGG's reference pathway by orthology. The organism may not use every step.
Class: Metabolism > Metabolism of cofactors and vitamins

Pyridoxal phosphate biosynthesis, erythrose-4P => pyridoxal-P (module M00124, partly present)
1) D-Erythrose 4-phosphate <=> 4-Phospho-D-erythronate. Reaction R01825. No gene is listed for this step.
2) 4-Phospho-D-erythronate <=> 2-Oxo-3-hydroxy-4-phosphobutanoate. Reaction R04210. No gene is listed for this step.
3) 2-Oxo-3-hydroxy-4-phosphobutanoate <=> O-Phospho-4-hydroxy-L-threonine. O-Phospho-4-hydroxy-L-threonine + 2-Oxoglutarate <=> 2-Oxo-3-hydroxy-4-phosphobutanoate + L-Glutamate (R05085, EC 2.6.1.52). Catalysed by phosphoserine aminotransferase: serC (MTVDSCj20_0298).
4) O-Phospho-4-hydroxy-L-threonine => 2-Amino-3-oxo-4-phosphonooxybutyrate. O-Phospho-4-hydroxy-L-threonine + NAD+ <=> 2-Amino-3-oxo-4-phosphonooxybutyrate + NADH + H+ (R05681, EC 1.1.1.262). Catalysed by 4-hydroxythreonine-4-phosphate dehydrogenase: pdxA (MTVDSCj20_1245).
5) 2-Amino-3-oxo-4-phosphonooxybutyrate => 3-Amino-2-oxopropyl phosphate. 2-Amino-3-oxo-4-phosphonooxybutyrate <=> 3-Amino-2-oxopropyl phosphate + CO2 (R07406, EC 1.1.1.262). Catalysed by 4-hydroxythreonine-4-phosphate dehydrogenase: pdxA.
6) 3-Amino-2-oxopropyl phosphate => Pyridoxine phosphate. 3-Amino-2-oxopropyl phosphate + 1-Deoxy-D-xylulose 5-phosphate <=> Pyridoxine phosphate + Orthophosphate + 2 H2O (R05838, EC 2.6.99.2). Catalysed by pyridoxine 5-phosphate synthase: pdxJ (MTVDSCj20_1244).
7) Pyridoxine phosphate => Pyridoxal phosphate. Reaction R00278. No gene is listed for this step.

Further reactions
  O-Phospho-4-hydroxy-L-threonine => 4-Hydroxy-L-threonine. O-Phospho-4-hydroxy-L-threonine + H2O <=> 4-Hydroxy-L-threonine + Orthophosphate (R05086, EC 4.2.3.1). Catalysed by threonine synthase: thrC (MTVDSCj20_0821).
